bin_010 (David-Lee86/min-com-choc): Reactions with no subsystem (part 2 of 4)
Organism: an organism or community that the file does not name
710 reactions and 596 genes.

reaction | equation | compartment | EC | gene rule | PMID
RXN0-986 | an N1-ethyladenine in DNA + 2-oxoglutarate + dioxygen → an adenine in DNA + acetaldehyde + succinate + CO2 | cytosol | - | bin_010_contig8_111167_111805_- | -
modification methylase | S-adenosyl-L-methionine + an adenine in DNA → S-adenosyl-L-homocysteine + an N6-methyladenine in DNA + H+ | cytosol | - | (bin_010_contig21_3750_4658_-) or (bin_010_contig21_3400_3753_-) or (bin_010_contig13_300679_300813_+) or (bin_010_contig29_20283_21386_+) or (bin_010_contig13_300182_300616_+) or (bin_010_contig21_2651_3325_-) | -
RXN-18737 | an N1-methyladenine in DNA + 2-oxoglutarate + dioxygen → an adenine in DNA + CO2 + formaldehyde + succinate | cytosol | - | bin_010_contig8_111167_111805_- | -
DNA oxidative demethylase | a methylated nucleobase within DNA + dioxygen + 2-oxoglutarate → a nucleobase within DNA + CO2 + formaldehyde + succinate | cytosol | - | bin_010_contig8_111167_111805_- | -
RXN0-984 | N1-methyladenine + dioxygen + 2-oxoglutarate → adenine + CO2 + formaldehyde + succinate | cytosol | - | bin_010_contig8_111167_111805_- | -
RXN-18739 | 1-methyl-dAMP + 2-oxoglutarate + dioxygen → dAMP + formaldehyde + succinate + CO2 | cytosol | - | bin_010_contig8_111167_111805_- | -
RXN0-7280 | 1-methyl-dATP + 2-oxoglutarate + dioxygen → dATP + formaldehyde + succinate + CO2 | cytosol | - | bin_010_contig8_111167_111805_- | -
L-glutamate:NAD+ oxidoreductase (transaminating) | L-glutamine + 2-oxoglutarate + NADH + H+ → 2 L-glutamate + NAD+ | cytosol | - | (bin_010_contig26_32830_37380_-) or (bin_010_contig26_37624_37851_-) or (bin_010_contig26_37386_37712_-) or (bin_010_contig26_38308_38628_-) or (bin_010_contig26_37832_38311_-) | -
KETOGLUTREDUCT-RXN | (R)-2-hydroxyglutarate + NAD+ ⇌ 2-oxoglutarate + NADH + H+ | cytosol | - | bin_010_contig18_56340_57296_- | -
(S)-alpha-hydroxyglutarate dehydrogenase | (S)-2-hydroxyglutarate + NAD+ ⇌ 2-oxoglutarate + NADH + H+ | cytosol | - | bin_010_contig18_56340_57296_- | -
Oxalosuccinate:NADP+ oxidoreductase (decarboxylating) | oxalosuccinate + H+ ⇌ 2-oxoglutarate + CO2 | cytosol | - | - | -
Formyl-L-methionyl peptide amidohydrolase | a [protein] N-terminal-formyl-L-methionine + H2O ⇌ an N-terminal L-methionyl-[protein] + formate | cytosol | - | (bin_010_contig13_167086_167646_-) or (bin_010_contig34_61958_62209_+) or (bin_010_contig34_61680_61925_+) | -
RXN-14531 | 2 S-adenosyl-L-methionine + an N6-L-threonylcarbamoyladenine37 in tRNA + a sulfurated + a reduced two electron carrier → a 2-methylsulfanyl-N6-L-threonylcarbamoyladenine37 in tRNA + S-adenosyl-L-homocysteine + an unsulfurated + 5'-deoxyadenosine + L-methionine + an oxidized electron carrier + 2 H+ | cytosol | - | bin_010_contig20_111175_111930_- | -
RXN-16820 | a uridine34 in tRNA + a [protein]-S-sulfanyl-L-cysteine + ATP + a reduced two electron carrier → a 2-thiouridine34 in tRNA + a [protein]-L-cysteine + AMP + diphosphate + an oxidized electron carrier + H+ | cytosol | - | (bin_010_contig14_180933_181511_+) or (bin_010_contig14_180431_180865_+) | -
6-Carboxyhexanoyl-CoA:L-alanine C-carboxyhexanoyltransferase | H+ + pimeloyl-CoA + L-alanine → CO2 + coenzyme A + (8S)-8-amino-7-oxononanoate | cytosol | - | (bin_010_contig18_156523_157281_-) or (bin_010_contig18_156083_156448_-) or (bin_010_contig34_164753_165967_-) | -
RXN0-6359 | a sulfurated + hydrogen cyanide → an unsulfurated + thiocyanate + H+ | cytosol | - | (bin_010_contig18_52564_52974_+) or (bin_010_contig18_52913_53335_+) | -
RXN-18232 | thiocyanate ⇌ isothiocyanate | cytosol | - | - | -
RXN-22697 | an [L-cysteine desulfurase]-S-sulfanyl-L-cysteine + a [molybdopterin synthase sulfurtransferase]-L-cysteine → an [L-cysteine desulfurase]-L-cysteine + a [molybdopterin synthase sulfurtransferase]-S-sulfanyl-L-cysteine | cytosol | - | - | -
RXN-8182 | glutarate semialdehyde + NADP+ + H2O ⇌ glutarate + NADPH + 2 H+ | cytosol | - | (bin_010_contig11_19210_20562_+) or (bin_010_contig14_75932_76642_+) or (bin_010_contig14_76680_76967_+) or (bin_010_contig8_92501_93079_+) or (bin_010_contig8_91627_92364_+) or (bin_010_contig3_95900_97288_-) | -
RXN-21565 | an [L-cysteine desulfurase]-S-sulfanyl-L-cysteine + a [bis(guanylyl molybdopterin) cofactor chaperone]-L-cysteine → an [L-cysteine desulfurase]-L-cysteine + a [bis(guanylyl molybdopterin) cofactor chaperone]-S-sulfanyl-L-cysteine | cytosol | - | - | -
S-Adenosyl-L-methionine:uroporphyrin-III C-methyltransferase | 2 S-adenosyl-L-methionine + uroporphyrinogen-III → 2 S-adenosyl-L-homocysteine + precorrin-2 + H+ | cytosol | - | (bin_010_contig3_98754_99725_-) or (bin_010_contig11_16598_17746_+) | -
S-adenosyl-L-methionine:cobalt-factor-II C20-methyltransferase | S-adenosyl-L-methionine + cobalt-precorrin-2 → S-adenosyl-L-homocysteine + cobalt-precorrin-3 | cytosol | - | bin_010_contig11_13702_14424_- | -
cis-cyclopropane-Δ19-37-hydroxy-38-methyl-C57:1-[acp] synthase | S-adenosyl-L-methionine + a cis-delta19-37-methoxy-38-methyl-C57:1-[acp] → a cis-methoxy-C59-meroacyl-[acp] + S-adenosyl-L-homocysteine + H+ | cytosol | - | (bin_010_contig18_267191_268186_-) or (bin_010_contig18_266883_267236_-) or (bin_010_contig8_50133_50696_-) | -
RXN-7421 | S-adenosyl-L-methionine + a [phospholipid]-oleate → a [phospholipid]-9,10-methyleneoctadecanoate + S-adenosyl-L-homocysteine + H+ | cytosol | - | (bin_010_contig18_267191_268186_-) or (bin_010_contig18_266883_267236_-) or (bin_010_contig8_50133_50696_-) | -
RXN1G01-65 | S-adenosyl-L-methionine + a [phospholipid]-palmitoleate → a [phospholipid]-8-(2-hexylcyclopropyl)octanoate + S-adenosyl-L-homocysteine + H+ | cytosol | - | (bin_010_contig18_267191_268186_-) or (bin_010_contig18_266883_267236_-) or (bin_010_contig8_50133_50696_-) | -
(S)-2-hydroxy-acid oxidase | dioxygen + an (S)-2-hydroxycarboxylate → hydrogen peroxide + a 2-oxo carboxylate | cytosol | - | (bin_010_contig22_7187_7498_+) or (bin_010_contig22_6006_7250_+) | -
2-oxo-acid carboxy-lyase | a 2-oxo carboxylate + H+ → an aldehyde + CO2 | cytosol | - | (bin_010_contig8_2_514_-) or (bin_010_contig8_767_1684_-) | -
RXN0-6678 | a 2-oxo carboxylate + ammonium + 2 e- + 2 H+ → a D-amino acid + H2O | cytosol | - | - | -
D-amino acid dehydrogenase (quinone) | an electron-transfer quinone + H2O + a D-amino acid → an electron-transfer quinol + a 2-oxo carboxylate + ammonium | cytosol | - | (bin_010_contig20_157641_158162_-) or (bin_010_contig20_157318_157617_-) or (bin_010_contig13_116569_116892_-) or (bin_010_contig13_117062_117823_-) or (bin_010_contig20_157070_157291_-) | -
RXN-15816 | an electron-transfer quinol [cytosol] + 2 an oxidized c-type cytochrome [extracellular] → an electron-transfer quinone [cytosol] + 2 H+ [cytosol] + 2 a reduced c-type cytochrome [extracellular] | several | - | bin_010_contig5_41809_42510_+ | -
RXN0-5259 | an electron-transfer quinone [cytosol] + 2 H+ [extracellular] + 2 e- [cytosol] → an electron-transfer quinol [cytosol] | several | - | - | -
RXN-20992 | 2 an electron-transfer quinol [cytosol] + 4 H+ [cytosol] + dioxygen [cytosol] → 2 an electron-transfer quinone [cytosol] + 4 H+ [extracellular] + 2 H2O [cytosol] | several | - | (bin_010_contig21_152405_152674_+) or (bin_010_contig21_150797_152389_+) or (bin_010_contig21_152930_153535_+) or (bin_010_contig3_21821_22249_+) or (bin_010_contig3_20817_21800_+) or (bin_010_contig3_22253_23272_+) | -
RXN0-5259 | an electron-transfer quinone + 2 H+ + 2 e- → an electron-transfer quinol | cytosol | - | - | -
RXN-17801 | 2 an electron-transfer quinol [cytosol] + dioxygen [cytosol] + 5 H+ [cytosol] → 2 an electron-transfer quinone [cytosol] + 5 H+ [extracellular] + 2 H2O [cytosol] | several | - | (bin_010_contig19_13857_14516_+) or (bin_010_contig19_14522_16513_+) | -
cis-Δ21-39-hydroxy-40-methyl-C59:1-[acp] reductase | S-adenosyl-L-methionine + a cis-delta21-39-oxo-40-methyl-C59:1-[acp] → a cis-keto-C60-meroacyl-[acp] + S-adenosyl-L-homocysteine + H+ | cytosol | - | (bin_010_contig18_267191_268186_-) or (bin_010_contig18_266883_267236_-) or (bin_010_contig8_50133_50696_-) | -
histone deacetylase | a [histone]-N6-acetyl-L-lysine + H2O → a [histone]-L-lysine + acetate | cytosol | - | bin_010_contig26_181889_182257_+ | -
RXN-22319 | acetic acid ⇌ acetate + H+ | cytosol | - | - | -
N-Acetyl-D-galactosamine 6-phosphate amidohydrolase | H2O + N-acetyl-D-galactosamine 6-phosphate ⇌ D-galactosamine 6-phosphate + acetate | cytosol | - | (bin_010_contig14_47133_47915_+) or (bin_010_contig14_47924_48238_+) | -
16S rRNA (adenine1518-N6/adenine1519-N6)-dimethyltransferase | 4 S-adenosyl-L-methionine + adenine1518/adenine1519 in 16S rRNA → N6-dimethyladenine1518/N6-dimethyladenine1519in 16S rRNA + 4 S-adenosyl-L-homocysteine + 4 H+ | cytosol | - | (bin_010_contig18_266286_266771_+) or (bin_010_contig26_209005_209190_-) or (bin_010_contig18_266080_266352_+) | -
RXN-22711 | chorismate + ammonia + H+ → (2S)-2-amino-4-deoxy-chorismate + H2O | cytosol | - | - | -
RXN-22729 | (2S)-2-amino-4-deoxy-chorismate → anthranilate + pyruvate + H+ | cytosol | - | - | -
RXN-22439 | (2S)-2-amino-4-deoxy-chorismate + ammonia → 4-amino-4-deoxychorismate + ammonia | cytosol | - | - | -
glycerate kinase | D-glycerate + ATP ⇌ H+ + 2-phospho-D-glycerate + ADP | cytosol | - | (bin_010_contig14_1697_2260_-) or (bin_010_contig14_963_1730_-) | -
RXN-15510 | a [protein]-Nπ-phospho-L-histidine + 2-phospho-D-glycerate ⇌ a [protein]-L-histidine + 2,3-diphospho-D-glycerate | cytosol | - | - | -
RXN-15509 | a [protein]-L-histidine + 2,3-diphospho-D-glycerate ⇌ a [protein]-Nπ-phospho-L-histidine + 2/3-phospho-D-glycerate | cytosol | - | - | -
RXN-15512 | a [protein]-Nπ-phospho-L-histidine + 2/3-phospho-D-glycerate ⇌ a [protein]-L-histidine + 2,3-diphospho-D-glycerate | cytosol | - | - | -
RXN-15511 | a [protein]-L-histidine + 2,3-diphospho-D-glycerate ⇌ a [protein]-Nπ-phospho-L-histidine + 3-phospho-D-glycerate | cytosol | - | - | -
2.7.13.3-RXN | a [protein]-L-histidine + ATP → a [protein]-N-phospho-L-histidine + ADP + H+ | cytosol | - | (bin_010_contig21_108080_108505_-) or (bin_010_contig21_140215_140559_+) or (bin_010_contig34_64189_64446_+) or (bin_010_contig20_74141_75160_-) or (bin_010_contig34_17226_17618_+) or (bin_010_contig34_65114_65515_+) or (bin_010_contig21_139710_140258_+) or (bin_010_contig21_139298_139654_+) or (bin_010_contig34_17633_18259_+) or (bin_010_contig34_21545_22018_+) or (bin_010_contig34_19949_20596_+) or (bin_010_contig21_107166_108035_-) or (bin_010_contig34_20497_21555_+) or (bin_010_contig20_73683_74039_-) or (bin_010_contig21_108559_108927_-) or (bin_010_contig18_238123_239154_-) or (bin_010_contig18_239142_239825_-) or (bin_010_contig34_64506_65237_+) | -
S-Adenosyl-L-methionine:1-precorrin-6Y C5,15-methyltransferase | 2 S-adenosyl-L-methionine + precorrin-6B → precorrin-8x + 2 S-adenosyl-L-homocysteine + CO2 + H+ | cytosol | - | bin_010_contig11_10790_12040_- | -
Xanthosine-5'-phosphate:ammonia ligase (AMP-forming) | XMP + ammonia + ATP ⇌ GMP + AMP + diphosphate + H+ | cytosol | - | - | -
dCTP aminohydrolase | H+ + H2O + dCTP → ammonium + dUTP | cytosol | - | bin_010_contig22_15959_16513_- | -
16S rRNA (cytidine1402-2'-O)-methyltransferase | S-adenosyl-L-methionine + a cytidine1402 in 16S rRNA → S-adenosyl-L-homocysteine + a 2'-O-methylcytidine1402 in 16S rRNA + H+ | cytosol | - | bin_010_contig18_249969_250985_+ | -
4-hydroxyphenylpyruvate carboxy-lyase | 3-(4-hydroxyphenyl)pyruvate + H+ → (4-hydroxyphenyl)acetaldehyde + CO2 | cytosol | - | - | -
RXN-3945 | isatinate + H+ → O-aminobenzaldehyde + CO2 | cytosol | - | bin_010_contig22_10129_11826_+ | -
S-Formylglutathione hydrolase | S-formylglutathione + H2O → H+ + formate + glutathione | cytosol | - | bin_010_contig18_244246_245109_- | -
rxn11040 | D-gluconate 6-phosphate + NAD+ ⇌ D-ribulose 5-phosphate + CO2 + NADH | cytosol | - | (bin_010_contig8_36631_37224_-) or (bin_010_contig8_36332_36628_-) | -
Hydroxybenzoylformate decarboxylase | H+ + 4-hydroxyphenylglyoxylate ⇌ 4-hydroxybenzaldehyde + CO2 | cytosol | - | bin_010_contig22_10129_11826_+ | -
ATP-dependent HslV-HslU proteinase | a protein + ATP + H2O → 2 a peptide + ADP + phosphate | cytosol | - | bin_010_contig18_235501_236100_- | -
decarboxylase | H+ + 4-(methylsulfanyl)-2-oxobutanoate → 3-(methylsulfanyl)propanal + CO2 | cytosol | - | (bin_010_contig8_2_514_-) or (bin_010_contig8_767_1684_-) | -
RXN-17875 | an N-terminal-L-methionyl-glycyl-[protein] + H2O → an N-terminal glycyl-[protein] + L-methionine | cytosol | - | (bin_010_contig21_96591_96791_-) or (bin_010_contig21_96806_97390_-) | -
RXN-17878 | an N-terminal-L-methionyl-L-valyl-[protein] + H2O → an N-terminal L-valyl-[protein] + L-methionine | cytosol | - | (bin_010_contig21_96591_96791_-) or (bin_010_contig21_96806_97390_-) | -
3.4.11.1-RXN | a peptide with an N-terminal Xaa-L-proline + H2O → a proteinogenic amino acid + a peptide with an N-terminal L-proline + H+ | cytosol | - | (bin_010_contig18_209266_209925_+) or (bin_010_contig18_210003_211031_+) | -
Pro-X aminopeptidase | a peptide with an N-terminal L-proline + H2O → L-proline + a peptide | cytosol | - | bin_010_contig5_3933_4424_- | -
Fe(II):oxygen oxidoreductase | 4 Fe2+ + 4 H+ + dioxygen → 4 Fe3+ + 2 H2O | cytosol | - | bin_010_contig8_16078_16410_- | -
RXN-17874 | an N-terminal-L-methionyl-L-cysteinyl-[protein] + H2O → an N-terminal L-cysteinyl-[protein] + L-methionine | cytosol | - | (bin_010_contig21_96591_96791_-) or (bin_010_contig21_96806_97390_-) | -
RXN-17881 | an N-terminal L-cysteinyl-[protein] + hydrogen peroxide → an N-terminal 3-sulfeno-L-alanyl-[protein] + H2O | cytosol | - | - | -
RXN-17882 | an N-terminal 3-sulfeno-L-alanyl-[protein] + hydrogen peroxide → an N-terminal 3-sulfino-L-alanyl-[protein] + H2O | cytosol | - | - | -
RXN-17883 | an N-terminal 3-sulfino-L-alanyl-[protein] + hydrogen peroxide → an N-terminal 3-sulfo-L-alanyl-[protein] + H2O + H+ | cytosol | - | - | -
RXN-17877 | an N-terminal-L-methionyl-L-threonyl-[protein] + H2O → an N-terminal L-threonyl-[protein] + L-methionine | cytosol | - | (bin_010_contig21_96591_96791_-) or (bin_010_contig21_96806_97390_-) | -
RXN-17873 | an N-terminal-L-methionyl-L-alanyl-[protein] + H2O → an N-terminal L-alanyl-[protein] + L-methionine | cytosol | - | (bin_010_contig21_96591_96791_-) or (bin_010_contig21_96806_97390_-) | -
L-methionine aminopeptidase | a peptide with an N-terminal L-methionine + H2O → L-methionine + a peptide | cytosol | - | (bin_010_contig21_96591_96791_-) or (bin_010_contig21_96806_97390_-) | -
RXN-17876 | an N-terminal-L-methionyl-L-seryl-[protein] + H2O → an N-terminal L-seryl-[protein] + L-methionine | cytosol | - | (bin_010_contig21_96591_96791_-) or (bin_010_contig21_96806_97390_-) | -
RXN-7919 | S-(2-hydroxyacyl)glutathione + H2O → glutathione + a 2-hydroxy carboxylate + H+ | cytosol | - | (bin_010_contig13_268262_268657_-) or (bin_010_contig13_268660_268986_-) | -
S-(2-Hydroxyacyl)glutathione hydrolase | (R)-S-lactoylglutathione + H2O → H+ + glutathione + (R)-lactate | cytosol | - | (bin_010_contig13_268262_268657_-) or (bin_010_contig13_268660_268986_-) | -
3-methyladenine DNA glycosylase I | an N3-methyladenine in DNA + H2O → a DNA containing an apurinic/apyrimidinic site + 3-methyladenine | cytosol | - | (bin_010_contig8_9802_10032_+) or (bin_010_contig8_10056_10316_+) | -
RXN-18603 | an oxidized [NrfB protein] [extracellular] + e- [cytosol] → a reduced [NrfB protein] [extracellular] | several | - | - | -
RXN-15831 | an oxidized CycA1 cytochrome [extracellular] + e- [cytosol] → a reduced CycA1 cytochrome [extracellular] | several | - | - | -
3-hydroxy 3-methylglutaryl coenzymeA reductase phosphatase | a [protein] (L-serine/L-threonine) phosphate + H2O → a [protein]-(L-serine/L-threonine) + phosphate | cytosol | - | (bin_010_contig18_184527_184952_+) or (bin_010_contig18_184918_185283_+) | -
Hje endonuclease | DNA combined with exogenous DNA to form a recombinational junction + H2O → resolution of recombinational junction formation of two intact strands | cytosol | - | bin_010_contig14_147970_148293_+ | -
Glycerophosphodiester phosphodiesterase (Glycerophosphoserine) | glycerophosphoserine + H2O → sn-glycerol 3-phosphate + L-serine + H+ | cytosol | - | bin_010_contig18_181886_182599_+ | -
L-Serine hydro-lyase (adding indoleglycerol-phosphate) | (1S,2R)-1-C-(indol-3-yl)glycerol 3-phosphate + L-serine → L-tryptophan + H2O + D-glyceraldehyde 3-phosphate | cytosol | - | (bin_010_contig21_132143_133000_+) or (bin_010_contig21_130902_132146_+) | -
Palmitoyl-CoA:L-serine C-palmitoyltransferase (decarboxylating) | palmitoyl-CoA + L-serine + H+ → 3-dehydrosphinganine + CO2 + coenzyme A | cytosol | - | bin_010_contig34_164753_165967_- | -
RXN-20396 | stearoyl-CoA + L-serine + H+ → C20 3-dehydrosphinganine + CO2 + coenzyme A | cytosol | - | bin_010_contig34_164753_165967_- | -
RXN0-2161 | a tRNAsec + L-serine + ATP → an L-seryl-[tRNAsec] + diphosphate + AMP | cytosol | - | bin_010_contig26_59369_60508_- | -
Peptidylproline cis-trans-isomerase | a [protein]-L-proline (ω = 180) ⇌ a [protein]-L-proline (ω = 0) | cytosol | - | (bin_010_contig18_24283_24765_+) or (bin_010_contig14_143926_144228_-) or (bin_010_contig14_143242_143535_-) or (bin_010_contig18_24755_26200_+) or (bin_010_contig18_264701_265789_+) or (bin_010_contig18_265827_265970_+) or (bin_010_contig14_143532_143828_-) | -
RXN-20557 | an sn-glycero-3-phospho-N-(acyl)ethanolamine + H2O → an N-acylethanolamine + sn-glycerol 3-phosphate + H+ | cytosol | - | bin_010_contig18_181886_182599_+ | -
RXN-18581 | an oxidized [NapC protein] [extracellular] + e- [cytosol] → a reduced [NapC protein] [extracellular] | several | - | - | -
Glycerophosphodiester phosphodiesterase (Glycerophosphoglycerol) | glycerophosphoglycerol + H2O → glycerol + sn-glycerol 3-phosphate + H+ | cytosol | - | bin_010_contig18_181886_182599_+ | -
glycerophosphorylethanolamine phosphodiesterase | sn-glycero-3-phosphoethanolamine + H2O → sn-glycerol 3-phosphate + ethanolamine + H+ | cytosol | - | bin_010_contig18_181886_182599_+ | -
RXN-20556 | sn-glycero-3-phospho-N-(arachidonoyl)ethanolamine + H2O → anandamide + sn-glycerol 3-phosphate + H+ | cytosol | - | bin_010_contig18_181886_182599_+ | -
TRANS-RXN-218.cd | 2 H+ [cytosol] → 2 H+ [extracellular] | several | - | - | -
2,5-diamino-6-(5-phosphoribitylamino)pyrimidin-4(3H)-one deaminase | H+ + 2,5-diamino-6-(5-phospho-D-ribitylamino)pyrimidin-4(3H)-one + H2O ⇌ 5-amino-6-(5-phospho-D-ribitylamino)uracil + ammonium | cytosol | - | bin_010_contig5_38169_39242_- | -
6-O-cis-keto-mycolyl-trehalose-6-phosphatase | 6-O-cis-keto-mycolyl-trehalose 6-phosphate + H2O → trehalose-cis-keto-mono-mycolate + phosphate | cytosol | - | bin_010_contig21_69123_69953_+ | -
16S rRNA (guanine527-N7)-methyltransferase | S-adenosyl-L-methionine + a guanine527 in 16S rRNA → S-adenosyl-L-homocysteine + an N7-methylguanine527 in 16S rRNA | cytosol | - | bin_010_contig14_105253_105738_+ | -
6-O-trans-methoxy-mycolyl-trehalose-6-phosphatase | 6-O-trans-methoxy-mycolyl-trehalose 6-phosphate + H2O → trehalose-trans-methoxy-mono-mycolate + phosphate | cytosol | - | bin_010_contig21_69123_69953_+ | -
6-O-cis-methoxy-mycolyl-trehalose-6-phosphatase | 6-O-cis-methoxy-mycolyl-trehalose 6-phosphate + H2O → trehalose-cis-methoxy-mono-mycolate + phosphate | cytosol | - | bin_010_contig21_69123_69953_+ | -
LTD4 dipeptidase | leukotriene D4 + H2O → glycine + leukotriene E4 | cytosol | - | bin_010_contig18_162944_164026_- | -
6-O-trans-keto-mycolyl-trehalose-6-phosphatase | 6-O-trans-keto-mycolyl-trehalose 6-phosphate + H2O → trehalose-trans-keto-mono-mycolate + phosphate | cytosol | - | bin_010_contig21_69123_69953_+ | -
RXN-16001 | L-allo-threonine + NADP+ → aminoacetone + CO2 + NADPH | cytosol | - | (bin_010_contig13_80491_80814_+) or (bin_010_contig13_81068_81259_+) | -
L-allo-threonine dehydrogenase | L-allo-threonine + NADP+ → L-2-amino-3-oxobutanoate + NADPH + H+ | cytosol | - | - | -
L-2-amino-3-oxobutanoate decarboxylation (spontaneous) | L-2-amino-3-oxobutanoate + H+ → aminoacetone + CO2 | cytosol | - | - | -
MDP | H2O + a dipeptide → 2 a proteinogenic amino acid | cytosol | - | bin_010_contig18_162944_164026_- | -
6-O-mycolyl-trehalose-6-phosphatase | 6-O-α-mycolyl-trehalose 6-phosphate + H2O → α, α'-trehalose 6-α-mycolate + phosphate | cytosol | - | bin_010_contig21_69123_69953_+ | -
D-aspartyl/L-isoaspartyl methyltransferase | S-adenosyl-L-methionine + a [protein]-L-β-isoaspartate → S-adenosyl-L-homocysteine + a protein L-β-isoaspartate α-methyl ester | cytosol | - | bin_010_contig18_160_591_+ | -
ATP:sedoheptulose 7-phosphate | ATP + D-sedoheptulose → ADP + D-sedoheptulose 1-phosphate + H+ | cytosol | - | bin_010_contig4_8892_9890_+ | -
RXN-8141 | a CDP-diacylglycerol + a phosphatidylglycerol ⇌ a cardiolipin + CMP + H+ | cytosol | - | bin_010_contig18_160118_160687_- | -
RXN-16427 | MoO2-molybdopterin cofactor + ATP + H+ → adenylyl molybdenum cofactor + diphosphate | cytosol | - | bin_010_contig18_159094_159369_- | -
ATP:D-fructose 6-phosphotransferase | β-D-fructofuranose + ATP ⇌ H+ + β-D-fructofuranose 6-phosphate + ADP | cytosol | - | bin_010_contig4_8892_9890_+ | -
RXN-14812 | keto-D-fructose 6-phosphate ⇌ β-D-fructofuranose 6-phosphate | cytosol | - | - | -
6-thiopurine transmethylase | S-adenosyl-L-methionine + a thiopurine → S-adenosyl-L-homocysteine + a thiopurine S-methylether + H+ | cytosol | - | bin_010_contig4_184_837_- | -
RXN-18694 | cyclic pyranopterin phosphate + 2 a thiocarboxylated [SAMP] C-terminal glycine + H2O → 2 a [SAMP] C-terminal glycine + molybdopterin + 4 H+ | cytosol | - | (bin_010_contig18_158622_159074_-) or (bin_010_contig18_159094_159369_-) | -
RXN-21601 | MoO2-molybdopterin cofactor + molybdopterin + 2 GTP + 3 H+ → bis(guanylyl molybdopterin) cofactor + 2 diphosphate + H2O | cytosol | - | bin_010_contig18_159094_159369_- | -
RXN1ZN3-9 | (7R,8S)-diaminononanoate + CO2 → (7R,8S)-8-amino-7-(carboxyamino)nonanoate + 2 H+ | cytosol | - | - | -
RXN1ZN3-10 | (7R,8S)-8-amino-7-(carboxyamino)nonanoate + ATP → dethiobiotin + phosphate + ADP + H+ | cytosol | - | - | -
Urea-1-carboxylate amidohydrolase | urea-1-carboxylate + H2O + 3 H+ → 2 ammonium + 2 CO2 | cytosol | - | (bin_010_contig13_59000_60013_+) or (bin_010_contig13_48947_49837_+) or (bin_010_contig13_49813_50748_+) | -
LexA repressor | H2O + repressor LexA → cleaved repressor LexA | cytosol | - | bin_010_contig18_153332_153985_+ | -
Pyrophosphate phosphohydrolase | H2O + diphosphate → H+ + 2 phosphate | cytosol | - | bin_010_contig21_47519_48046_- | -
L-N-carbamoylase | an N-carbamoyl-L-amino acid + H2O + 2 H+ → an L-amino acid + ammonium + CO2 | cytosol | - | (bin_010_contig3_71843_72592_+) or (bin_010_contig3_71350_71700_+) | -
2-methyl-3-oxopropanoate:NAD+ 3-oxidoreductase (CoA-propanoylating) | methylmalonate semialdehyde + coenzyme A + NAD+ + H2O ⇌ propanoyl-CoA + hydrogencarbonate + NADH + H+ | cytosol | - | (bin_010_contig13_34816_35112_+) or (bin_010_contig13_33692_34807_+) | -
RXN-18031 | carbonic acid ⇌ hydrogencarbonate + H+ | cytosol | - | - | -
RXN-18032 | hydrogencarbonate ⇌ carbonate + H+ | cytosol | - | - | -
Acetyl-CoA:carbon-dioxide ligase (ADP-forming) | ATP + acetyl-CoA + hydrogencarbonate → ADP + phosphate + malonyl-CoA + H+ | cytosol | - | (bin_010_contig7_13931_14218_-) or (bin_010_contig13_55346_55864_-) or (bin_010_contig25_14270_14467_+) or (bin_010_contig7_15284_15535_-) or (bin_010_contig14_171810_172715_+) or (bin_010_contig7_13737_13934_-) or (bin_010_contig13_287549_288505_+) or (bin_010_contig13_55972_56742_-) or (bin_010_contig7_14215_14994_-) or (bin_010_contig25_13210_14226_+) | -
RXN185E-16 | an [MbtD non-ribosomal peptide synthase] + malonyl-CoA → coenzyme A + a malonyl-[MbtD non-ribosomal peptide synthase] | cytosol | - | bin_010_contig18_66773_67717_+ | -
RXN-20482 | malonyl-CoA + a holo [BryP acyl-carrier protein] → coenzyme A + a malonyl-[BryP acyl-carrier protein] | cytosol | - | bin_010_contig18_66773_67717_+ | -
RXN-20490 | malonyl-CoA + a holo [PedD acyl-carrier protein] → coenzyme A + a malonyl-[PedD acyl-carrier protein] | cytosol | - | bin_010_contig18_66773_67717_+ | -
RXN-20481 | malonyl-CoA + a holo [BryU acyl-carrier protein] → coenzyme A + a malonyl-[BryU acyl-carrier protein] | cytosol | - | bin_010_contig18_66773_67717_+ | -
RXN-20498 | malonyl-CoA + a holo [PedN acyl-carrier protein] → coenzyme A + a malonyl[PedN acyl-carrier protein] | cytosol | - | bin_010_contig18_66773_67717_+ | -
rxn07456 | 2 ATP + hydrogencarbonate + ammonia → 2 ADP + phosphate + carbamoyl phosphate + H+ | cytosol | - | - | -
RXN-17753 | carbamoyl phosphate → cyanate + phosphate + H+ | cytosol | - | - | -
ATP:carbamate phosphotransferase | ammonium + hydrogencarbonate + ATP ⇌ carbamoyl phosphate + ADP + H2O + H+ | cytosol | - | (bin_010_contig26_89916_90281_-) or (bin_010_contig26_90302_90832_-) | -
RXN-16909 | hydrogencarbonate + ATP → carboxyphosphate + ADP | cytosol | - | - | -
RXN-22736 | carboxyphosphate + ammonia → carbamate + phosphate + H+ | cytosol | - | - | -
RXN-19659 | carbamate + H2O + H+ ⇌ ammonium + hydrogencarbonate | cytosol | - | - | -
Carbonic acid hydro-lyase | hydrogencarbonate + H+ ⇌ CO2 + H2O | cytosol | - | (bin_010_contig13_137431_137772_-) or (bin_010_contig13_137075_137434_-) | -
N-ethylglycine:oxygen oxidoreductase (deaminating) | N-ethylglycine + H2O + dioxygen + H+ → glyoxylate + ethylamine + hydrogen peroxide | cytosol | - | (bin_010_contig18_148068_148658_-) or (bin_010_contig18_148595_149074_-) | -
RXN-13329 | H+ + 2-iminoacetate + H2O → glyoxylate + ammonium | cytosol | - | - | -
sarcosine:oxygen oxidoreductase (deaminating) | sarcosine + H2O + dioxygen → glyoxylate + methylamine + hydrogen peroxide | cytosol | - | (bin_010_contig18_148068_148658_-) or (bin_010_contig18_148595_149074_-) | -
R4-RXN | an organic hydroperoxide + NADH + H+ → an alcohol + H2O + NAD+ | cytosol | - | (bin_010_contig21_44911_45453_+) or (bin_010_contig8_8713_9372_+) | -
RXN-20691 | a reduced + NAD+ → an oxidized + NADH + H+ | cytosol | - | - | -
aliphatic nitrilase | an aliphatic nitrile + 2 H2O ⇌ a carboxylate + ammonium | cytosol | - | bin_010_contig3_4756_5739_+ | -
RXN-20690 | a [lipoyl-carrier protein]-N6-[(R)-dihydrolipoyl]-L-lysine + an organic hydroperoxide → a [lipoyl-carrier protein]-N6-[(R)-lipoyl]-L-lysine + H2O + an alcohol | cytosol | - | (bin_010_contig21_44911_45453_+) or (bin_010_contig8_8713_9372_+) | -
D-xylo-aldonate dehydratase | D-xylonate ⇌ H2O + 2-dehydro-3-deoxy-D-pentonate | cytosol | - | (bin_010_contig13_32445_32777_+) or (bin_010_contig13_31001_32572_+) | -
3.4.11.1-RXN | a carboxypeptidase Taq substrate + H2O → a proteinogenic amino acid + a peptide | cytosol | - | bin_010_contig34_92429_93943_- | -
octanoyl:GcvH transferase | an octanoyl-[acp] + [glycine cleavage system lipoyl-carrier protein]-L-lysine ⇌ a [glycine-cleavage complex H protein] N6-octanoyl-L-lysine + a soluble [acyl-carrier protein] + H+ | cytosol | - | bin_010_contig18_131625_132104_+ | -
RXN-15815 | an oxidized c-type cytochrome [extracellular] + e- [cytosol] → a reduced c-type cytochrome [extracellular] | several | - | - | -
RXN0-5267.cp | 4 H+ [extracellular] → 4 H+ [cytosol] | several | - | - | -
RXN1YI0-21 | dioxygen [extracellular] + 4 H+ [extracellular] + 4 e- [cytosol] → 2 H2O [extracellular] | several | - | - | -
cis-3,4-leucopelargonidin:NADP+ 4-oxidoreductase | (2R,3S,4S)-leucopelargonidin + NADP+ ⇌ (+)-dihydrokaempferol + NADPH + H+ | cytosol | - | (bin_010_contig21_39854_40651_-) or (bin_010_contig21_39657_39923_-) | -
leucodelphinidin:NADP+ 4-oxidoreductase | (2R,3S,4S)-leucodelphinidin + NADP+ ⇌ (+)-dihydromyricetin + NADPH + 2 H+ | cytosol | - | (bin_010_contig21_39854_40651_-) or (bin_010_contig21_39657_39923_-) | -
leucocyanidin:NADP+ 4-oxidoreductase | (2R,3S,4S)-leucocyanidin + NADP+ ⇌ (+)-taxifolin + NADPH + 2 H+ | cytosol | - | (bin_010_contig21_39854_40651_-) or (bin_010_contig21_39657_39923_-) | -
RXN-21526 | a holo-[hydroxymethylbilane synthase] + porphobilinogen → a holo [hydroxymethylbilane synthase] ES intermediate + ammonium | cytosol | - | - | -
RXN-21527 | a holo [hydroxymethylbilane synthase] ES intermediate + porphobilinogen → a [hydroxymethylbilane synthase] ES2 intermediate + ammonium | cytosol | - | - | -
RXN-17678 | a (2R,3R)-dihydroflavonol + NADPH + H+ → a (2R,3S,4S)-leucoanthocyanidin + NADP+ | cytosol | - | (bin_010_contig21_39854_40651_-) or (bin_010_contig21_39657_39923_-) | -
RXN0-6998 | S-adenosyl-L-methionine + adenine2030 in 23S rRNA → an N6-methyladenine2030 in 23S rRNA + S-adenosyl-L-homocysteine + H+ | cytosol | - | (bin_010_contig13_294361_294789_-) or (bin_010_contig13_294014_294367_-) | -
L-lysyl-tRNA:phosphatidylglycerol 3-O-lysyltransferase | a phosphatidylglycerol + an L-lysyl-[tRNALys] → 3-O-L-lysyl-1-O-phosphatidylglycerol + a tRNALys | cytosol | - | (bin_010_contig19_4074_4871_+) or (bin_010_contig19_2887_3141_+) or (bin_010_contig19_3291_3632_+) or (bin_010_contig13_292373_293176_+) or (bin_010_contig13_291173_292261_+) or (bin_010_contig19_3640_3933_+) | -
RXN-18435 | a 7,8-dihydro-8-oxoguanine in DNA + H2O → 7,8-dihydro-8-oxoguanine + a 5'-phospho-[DNA] + a [DNA]-nucleotide-3'-phosphate + 4-oxo-2-pentenal + 2 H+ | cytosol | - | (bin_010_contig18_12272_12691_+) or (bin_010_contig18_12755_13057_+) | -
RXN-21266 | a purine base lesion in DNA + H2O → a [DNA]-nucleotide-3'-phosphate + a 5'-phospho-[DNA] + 4-oxo-2-pentenal + a modified nucleobase | cytosol | - | (bin_010_contig18_12272_12691_+) or (bin_010_contig18_12755_13057_+) | -
RXN-20718 | β-citryl-L-glutamine + H2O → L-glutamine + citrate | cytosol | - | bin_010_contig21_159738_160409_- | -
aconitate hydratase, putative / citrate hydro-lyase/aconitase, putative | citrate ⇌ D-threo-isocitrate | cytosol | - | (bin_010_contig25_3888_4556_-) or (bin_010_contig25_4601_6034_-) or (bin_010_contig25_3344_3880_-) | -
Beta-ketoglutaric-isocitric carboxylase | D-threo-isocitrate + NAD+ → 2-oxoglutarate + CO2 + NADH | cytosol | - | bin_010_contig18_211129_212160_+ | -
isocitrate dehydrogenase (NADP+) | D-threo-isocitrate + NADP+ ⇌ oxalosuccinate + NADPH + H+ | cytosol | - | - | -
6.3.5.7-RXN | L-glutamine + an L-glutamyl-[tRNAGln] + ATP + H2O → L-glutamate + an L-glutaminyl-[tRNAGln] + phosphate + ADP + H+ | cytosol | - | (bin_010_contig26_140472_141083_+) or (bin_010_contig26_141325_141561_+) | -
Asn-tRNAAsn:L-glutamine amido-ligase (ADP-forming) | L-glutamine + an L-aspartyl-[tRNAAsn] + ATP + H2O → L-glutamate + an L-asparaginyl-[tRNAAsn] + phosphate + ADP + H+ | cytosol | - | (bin_010_contig26_140472_141083_+) or (bin_010_contig26_141325_141561_+) | -
RXN-22710 | 2 L-glutamine + 2 H2O → 2 L-glutamate + 2 ammonia + 2 H+ | cytosol | - | - | -
RXN-14256 | cobyrinate + L-glutamine + ATP + H2O → cob(II)yrinate c-monoamide + L-glutamate + ADP + phosphate + H+ | cytosol | - | - | -
RXN-14257 | cob(II)yrinate c-monoamide + L-glutamine + ATP + H2O → cob(II)yrinate a,c-diamide + L-glutamate + ADP + phosphate + H+ | cytosol | - | - | -
RXN-19339 | 2 ATP + 2 cob(II)yrinate a,c-diamide + a [reduced flavoprotein] → 2 adenosyl-cob(III)yrinate a,c-diamide + 2 triphosphate + an [oxidized flavoprotein] + 2 H+ | cytosol | - | (bin_010_contig8_83554_84180_+) or (bin_010_contig13_202036_202755_+) | -
2,6-diamino-4-hydroxy-5(N-methyl)formamidopyrimidine-DNA glycosylase | a ring-opened 7-methylguanine in DNA + H2O → 2,6-diamino-4-hydroxy-5-(N-methyl)formamidopyrimidine + a 5'-phospho-[DNA] + a [DNA]-nucleotide-3'-phosphate + 4-oxo-2-pentenal + 2 H+ | cytosol | - | (bin_010_contig18_12272_12691_+) or (bin_010_contig18_12755_13057_+) | -
RXN-20717 | β-citryl-L-glutamate + H2O → L-glutamate + citrate | cytosol | - | bin_010_contig21_159738_160409_- | -
3-(3'-methylthio)propylmalate oxidoreductase (decarboxylating) | 3-[(3'-methylsulfanyl)propyl]malate + NAD+ → 6-(methylsulfanyl)-2-oxohexanoate + CO2 + NADH | cytosol | - | (bin_010_contig34_59963_60232_+) or (bin_010_contig34_60907_61101_+) or (bin_010_contig34_60219_60830_+) | -
RXN-18208 | 3-[(3'-methylsulfanyl)propyl]malate + NAD+ ⇌ 3-carboxy-6-(methylsulfanyl)-2-oxohexanoate + NADH + H+ | cytosol | - | - | -
RXN-18209 | 3-carboxy-6-(methylsulfanyl)-2-oxohexanoate + H+ → 6-(methylsulfanyl)-2-oxohexanoate + CO2 | cytosol | - | - | -
RXN-20673 | 3-deoxy-D-arabino-heptulosonate 7-phosphate → 3-deoxy-D-arabino-heptulopyranuronate 7-phosphate | cytosol | - | - | -
RXN-20674 | 3-deoxy-D-arabino-heptulopyranuronate 7-phosphate → 3-dehydroquinate + phosphate | cytosol | - | - | -
3-(4'-methylthio)butylmalate oxidoreductase (decarboxylating) | 3-[(4'-methylsulfanyl)butyl]malate + NAD+ → 7-(methylsulfanyl)-2-oxoheptanoate + CO2 + NADH | cytosol | - | (bin_010_contig34_59963_60232_+) or (bin_010_contig34_60907_61101_+) or (bin_010_contig34_60219_60830_+) | -
RXN-18206 | 3-[(4'-methylsulfanyl)butyl]malate + NAD+ ⇌ 3-carboxy-7-(methylsulfanyl)-2-oxoheptanoate + NADH + H+ | cytosol | - | - | -
RXN-18207 | 3-carboxy-7-(methylsulfanyl)-2-oxoheptanoate + H+ → 7-(methylsulfanyl)-2-oxoheptanoate + CO2 | cytosol | - | - | -
3-(5'-methylthio)pentylmalate oxidoreductase (decarboxylating) | 3-[(5'-methylsulfanyl)pentyl]malate + NAD+ → 8-(methylsulfanyl)-2-oxooctanoate + CO2 + NADH | cytosol | - | (bin_010_contig34_59963_60232_+) or (bin_010_contig34_60907_61101_+) or (bin_010_contig34_60219_60830_+) | -
RXN-18204 | 3-[(5'-methylsulfanyl)pentyl]malate + NAD+ ⇌ 3-carboxy-8-(methylsulfanyl)-2-oxooctanoate + NADH + H+ | cytosol | - | - | -
RXN-18205 | 3-carboxy-8-(methylsulfanyl)-2-oxooctanoate + H+ → 8-(methylsulfanyl)-2-oxooctanoate + CO2 | cytosol | - | - | -
3-(6'-methylthio)hexylmalate oxidoreductase (decarboxylating) | 3-[(6'-methylsulfanyl)hexyl]malate + NAD+ → 9-(methylsulfanyl)-2-oxononanoate + CO2 + NADH | cytosol | - | (bin_010_contig34_59963_60232_+) or (bin_010_contig34_60907_61101_+) or (bin_010_contig34_60219_60830_+) | -
RXN-18202 | 3-[(6'-methylsulfanyl)hexyl]malate + NAD+ ⇌ 3-carboxy-9-(methylsulfanyl)-2-oxononanoate + NADH + H+ | cytosol | - | - | -
RXN-18203 | 3-carboxy-9-(methylsulfanyl)-2-oxononanoate + H+ → 9-(methylsulfanyl)-2-oxononanoate + CO2 | cytosol | - | - | -
3-(7'-methylthio)heptylmalate oxidoreductase (decarboxylating) | 3-[(7'-methylsulfanyl)heptyl]malate + NAD+ → 10-(methylsulfanyl)-2-oxodecanoate + CO2 + NADH | cytosol | - | (bin_010_contig34_59963_60232_+) or (bin_010_contig34_60907_61101_+) or (bin_010_contig34_60219_60830_+) | -